Path2Models BMID000000141108: Cyanoamino acid metabolism
Organism: Aspergillus oryzae (strain ATCC 42149 / RIB 40)
14 reactions and 22 genes.
The model assigns no subsystems; reactions are grouped by the KEGG pathway of their KEGG reaction, so a group may be only a fragment of its pathway. Arrows are two-way because the pipeline did not curate directions.

- (6R)-5,10-methylenetetrahydrofolate + H2O + glycine <=> L-serine + (6S)-5,6,7,8-tetrahydrofolate in the intracellular. 5,10-Methylenetetrahydrofolate:glycine hydroxymethyltransferase (EC 2.1.2.1), encoded by AOR_1_2260174 or AOR_1_562074.
- H(+) + 2 H2O + alpha-aminopropionitrile <=> NH4(+) + alanine in the intracellular. alpha-Aminopropiononitrile aminohydrolase (EC 3.5.5.1), encoded by AOR_1_826154.
- NH4(+) + L-aspartate(1-) <=> L-asparagine zwitterion + H2O in the intracellular. L-Asparagine amidohydrolase (EC 3.5.1.1, 3.5.1.38, 3.5.5.4), encoded by AOR_1_1430174 or AOR_1_354154 or AOR_1_1578144 or AOR_1_578034.
- H(+) + diphosphate(3-) + AMP + L-asparagine zwitterion <=> NH4(+) + ATP + L-aspartate(1-) in the intracellular. L-aspartate:ammonia ligase (AMP-forming) (EC 6.3.1.1, 6.3.5.4), encoded by AOR_1_1430174 or AOR_1_1578144 or AOR_1_354154 or AOR_1_578034.
- 2 H2O + gamma-Amino-gamma-cyanobutanoate <=> NH4(+) + glutamate(1-) in the intracellular. gamma-Amino-gamma-cyanobutanoate aminohydrolase (EC 3.5.5.1), encoded by AOR_1_826154.
- formamide + H2O <=> NH4(+) + formate in the intracellular. Formamide amidohydrolase (EC 3.5.1.49), encoded by AOR_1_802054.
- H2O + hydrogen cyanide <=> formamide in the intracellular. D-Mannitol:NAD+ 2-oxidoreductase (EC 4.2.1.66), encoded by AOR_1_138154.
- H2O + gamma-Glutamyl-beta-cyanoalanine <=> H(+) + 3-cyano-L-alaninate + L-glutamate in the intracellular. (5-Glutamyl)-peptide:amino-acid 5-glutamyltransferase (EC 2.3.2.2), encoded by AOR_1_316174 or AOR_1_346184 or AOR_1_928094.
- H2O + gamma-glutamyl-beta-aminopropiononitrile <=> β-aminopropionitrile + L-glutamate in the intracellular. gamma-Glutamyl-beta-aminopropiononitrile amidohydrolase (EC 2.3.2.2), encoded by AOR_1_316174 or AOR_1_346184 or AOR_1_928094.
- H2O + linamarin <=> beta-D-glucose + 2-hydroxy-2-methylpropanenitrile in the intracellular. RXN-5341.c (EC 3.2.1.21), encoded by AOR_1_1470114 or AOR_1_230194 or AOR_1_362074 or AOR_1_450114 or AOR_1_46024 or AOR_1_504114 or AOR_1_586184 or AOR_1_706074 or AOR_1_874154 or AOR_1_914184.
- beta-D-glucose + (2R)-2-hydroxy-2-methylbutanenitrile <=> lotaustralin + H2O in the intracellular. RXN-9674.c (EC 3.2.1.21), encoded by AOR_1_1470114 or AOR_1_230194 or AOR_1_362074 or AOR_1_450114 or AOR_1_46024 or AOR_1_504114 or AOR_1_586184 or AOR_1_706074 or AOR_1_874154 or AOR_1_914184.
- H2O + dhurrin <=> beta-D-glucose + (S)-4-hydroxymandelonitrile in the intracellular. RXN-9588.c (EC 3.2.1.-, 3.2.1.21), encoded by AOR_1_1470114 or AOR_1_230194 or AOR_1_362074 or AOR_1_450114 or AOR_1_46024 or AOR_1_504114 or AOR_1_586184 or AOR_1_706074 or AOR_1_874154 or AOR_1_914184.
- H2O + (R)-amygdalin <=> (R)-prunasin + D-glucopyranose in the intracellular. amygdalin beta-glucosidase (EC 3.2.1.117, 3.2.1.21), encoded by AOR_1_1470114 or AOR_1_230194 or AOR_1_362074 or AOR_1_450114 or AOR_1_46024 or AOR_1_504114 or AOR_1_586184 or AOR_1_706074 or AOR_1_874154 or AOR_1_914184.
- H2O + (R)-prunasin <=> mandelonitrile + D-glucopyranose in the intracellular. (R)-Prunasin beta-D-glucohydrolase (EC 3.2.1.118, 3.2.1.21), encoded by AOR_1_1470114 or AOR_1_230194 or AOR_1_362074 or AOR_1_450114 or AOR_1_46024 or AOR_1_504114 or AOR_1_586184 or AOR_1_706074 or AOR_1_874154 or AOR_1_914184.